One subsystem of 2585118.3 (emmamglass/ProbioticsAndWomensHealth), a genome-scale metabolic model of Alistipes communis: 12 reactions and 11 genes.
The model file names no subsystems; reactions are grouped by the subsystem or pathway that their identifiers have in BiGG, VMH, KEGG or MetaCyc, so a group may be only a fragment of its pathway.
The model names genes by KEGG entries, such as acou:A5CBH24_18150. These are probably homologs, not this organism's own genes.

- 2 Pyruvate + H+ => ALCTT + CO2 in the cytosol. Acetolactate Synthase (EC 2.2.1.6), encoded by acou:A5CBH24_18150 or acou:A5CBH24_18160.
- NADPH + H+ + ALCTT <=> NADP + 2,3-Dihydroxy-isovalerate in the cytosol. 2,3-Dihydroxy-3-Methylbutanoate:Nadp+ Oxidoreductase (Isomerizing) (EC 1.1.1.86), encoded by acou:A5CBH24_18140.
- 2,3-Dihydroxy-isovalerate => H2O + 3-Methyl-2-oxobutanoate in the cytosol. 2,3-Dihydroxy-3-methylbutanoate hydro-lyase (EC 4.2.1.9), encoded by acou:A5CBH24_18170.
- 3-Methyl-2-oxobutanoate + H2O + 5-10-Methylenetetrahydrofolate <=> 2-Dehydropantoate + Tetrahydrofolate in the cytosol. 3-CH3-2-OXOBUTANOATE-OH-CH3-XFER-RXN (EC 2.1.2.11), encoded by acou:A5CBH24_20110.
- Pantetheine + ATP <=> Phosphopantetheine + ADP + H+ in the cytosol. ATP:pantothenate 4'-phosphotransferase (EC 2.7.1.33, 2.7.1.34), encoded by acou:A5CBH24_05630.
- ATP + Phosphopantetheine => PPi + Dephospho-CoA in the cytosol. Pantetheine-Phosphate Adenylyltransferase (EC 2.7.7.3), encoded by acou:A5CBH24_17030.
- Dephospho-CoA + ATP => ADP + CoA + H+ in the cytosol. Dephospho-Coa Kinase (EC 2.7.1.24), encoded by acou:A5CBH24_19140 or pdt:Prede_1602.
- ATP + PAN <=> ADP + H+ + 4-phosphopantothenate in the cytosol. ATP:pantothenate 4'-phosphotransferase (EC 2.7.1.33), encoded by acou:A5CBH24_05630.
- 4-phosphopantothenate + CTP + L-Cysteine => PPi + CMP + 2 H+ + (R)-4'-Phosphopantothenoyl-L-cysteine in the cytosol. (R)-4'-Phosphopantothenate:L-Cysteine Ligase (EC 6.3.2.5), encoded by acou:A5CBH24_16410.
- (R)-4'-Phosphopantothenoyl-L-cysteine + H+ => Phosphopantetheine + CO2 in the cytosol. N-[(R)-4'-Phosphopantothenoyl]-L-cysteine carboxy-lyase (EC 4.1.1.36), encoded by acou:A5CBH24_16410.
- N-Pantothenoylcysteine + ATP <=> ADP + H+ + (R)-4'-Phosphopantothenoyl-L-cysteine in the cytosol. ATP:pantothenate 4'-phosphotransferase (EC 2.7.1.33), encoded by acou:A5CBH24_05630.
- apo-ACP + CoA <=> Adenosine 3-5-bisphosphate + ACP in the cytosol. CoA:apo-[acyl-carrier-protein] pantetheinephosphotransferase (EC 2.7.8.-, 2.7.8.7), encoded by acou:A5CBH24_11520.

Subsystem: Pantothenate and CoA biosynthesis